Nitrogen metabolism in Achromobacter xylosoxidans
Subsystem of Achromobacter xylosoxidans GCA_029837755.1 (cristalzucsd/Achromobacter_xylosoxidans), a genome-scale metabolic model of Achromobacter xylosoxidans. It holds 17 reactions and 18 genes.
The model file names no subsystems; reactions are grouped by the subsystem or pathway that their identifiers have in BiGG, VMH, KEGG or MetaCyc, so a group may be only a fragment of its pathway.

1. Nitric oxide dioxygenase (NODOy), EC 1.14.12.17
   2 O2 + 2 Nitric oxide + NADPH => H+ + NADP+ + 2 Nitrate  (cytoplasm)
   Genes: G_MDH0524876__46__1 [MDH0524876.1]

2. Nitrate reductase (NADH) (NITR), EC 1.7.1.2
   H+ + NADH + Nitrate <=> NAD+ + H2O + Nitrite  (cytoplasm)
   Genes: G_MDH0518924__46__1 [MDH0518924.1] and G_MDH0518924__46__1 [MDH0518924.1]

3. Nitrate reductase (NADH) (NTRIR2y), EC 1.7.1.4
   5 H+ + 3 NADPH + Nitrite <=> Ammonium + 3 NADP+ + 2 H2O  (cytoplasm)
   Genes: G_MDH0518926__46__1 [MDH0518926.1] and G_MDH0518925__46__1 [MDH0518925.1]

4. Nitric oxide dioxygenase (NODOx), EC 1.14.12.17
   2 O2 + 2 Nitric oxide + NADH => H+ + NAD+ + 2 Nitrate  (cytoplasm)
   Genes: G_MDH0524876__46__1 [MDH0524876.1]

5. Phenethylamine oxidase (PEAMNOpp), EC 1.4.3.4, 1.4.3.22, 1.4.3.21, 1.4.3.6
   Phenethylamine + H2O + O2 => Ammonium + Phenylacetaldehyde + Hydrogen peroxide  (periplasm)

6. Nitrate reductase (Ubiquinol-8) (NO3R1bpp)
   H2O [periplasm] + Nitrite [periplasm] + Ubiquinone-8 [cytoplasm] <=> Ubiquinol-8 [cytoplasm] + Nitrate [periplasm]

7. Formamidase (FORA), EC 3.5.1.49
   H2O + Formamide => Ammonium + Formate  (cytoplasm)
   Genes: G_MDH0524338__46__1 [MDH0524338.1]

8. Urea carboxylase (UREASE), EC 6.3.4.6
   Urea + ATP + Bicarbonate <=> H+ + ADP + Phosphate + Allophanate  (cytoplasm)
   Genes: G_MDH0522757__46__1 [MDH0522757.1]

9. Allophanate hydrolase (ALPHNH), EC 3.5.1.54
   3 H+ + H2O + Allophanate <=> 2 Ammonium + 2 CO2  (cytoplasm)
   Genes: ((G_MDH0519645__46__1 [MDH0519645.1] or G_MDH0522387__46__1 [MDH0522387.1]) and (G_MDH0522388__46__1 [MDH0522388.1] or G_MDH0519646__46__1 [MDH0519646.1])) or G_MDH0522756__46__1 [MDH0522756.1]

10. Allantoinase (ALLTN), EC 3.5.2.5
   H2O + Allantoin => H+ + Allantoate  (cytoplasm)
   Genes: G_MDH0518619__46__1 [MDH0518619.1]

11. Allantoate amidinohydrolase (ALLTAMH2)
   2 H+ + H2O + Allantoate => Ammonium + S-ureidoglycine + CO2  (cytoplasm)
   Genes: G_MDH0524479__46__1 [MDH0524479.1]

12. Ureidoglycine aminohydrolase (UGCIAMH)
   H2O + S-ureidoglycine => Ammonium + (-)-Ureidoglycolate  (cytoplasm)

13. Ureidoglycolate hydrolase (UGLYCH), EC 3.5.3.19, 3.5.1.116
   2 H+ + H2O + (-)-Ureidoglycolate => Glyoxylate + 2 Ammonium + CO2  (cytoplasm)

14. Carbamate kinase (CBMKr), EC 2.7.2.2
   Ammonium + ATP + CO2 <=> 2 H+ + ADP + Carbamoyl phosphate  (cytoplasm)
   Genes: G_MDH0524146__46__1 [MDH0524146.1]

15. NADH:flavorubredoxin oxidoreductase (NHFRBO), EC 1.7.1.14
   H+ + 2 Nitric oxide + NADH => NAD+ + Nitrous oxide + H2O  (cytoplasm)
   Genes: G_MDH0521304__46__1 [MDH0521304.1] and G_MDH0524804__46__1 [MDH0524804.1]

16. Cyanate aminohydrolase (CYNTAH), EC 4.2.1.104
   3 H+ + Cyanate + Bicarbonate => Ammonium + 2 CO2  (cytoplasm)
   Genes: G_MDH0521247__46__1 [MDH0521247.1]

17. Oxamate transcarbamoylase (OXAMTC), EC 2.1.3.5
   Phosphate + Oxalureate => Oxamate + Carbamoyl phosphate  (cytoplasm)
   Genes: G_MDH0522440__46__1 [MDH0522440.1]

Genes: G_MDH0524876__46__1, G_MDH0519645__46__1, G_MDH0522387__46__1, G_MDH0522388__46__1, G_MDH0519646__46__1, G_MDH0522756__46__1, G_MDH0524338__46__1, G_MDH0522757__46__1, G_MDH0518619__46__1, G_MDH0524146__46__1, G_MDH0524479__46__1, G_MDH0521304__46__1, G_MDH0524804__46__1, G_MDH0518924__46__1, G_MDH0521247__46__1, G_MDH0518926__46__1, G_MDH0518925__46__1, G_MDH0522440__46__1